tRNA charging in Ectocarpus
Subsystem of phaeogem Ectocarpus sp6 SP, a genome-scale metabolic model of Ectocarpus. It holds 21 reactions and 110 genes.

- a tRNAAla + L-alanine + ATP -> an L-alanyl-[tRNAAla] + diphosphate + AMP in the cytosol. ALANINE--TRNA-LIGASE-RXN, encoded by (Ecto_sp6_S_contig1_49_1) or (Ecto_sp6_S_contig2_5992_1) or (Ecto_sp6_S_contig37_10739_1) or (Ecto_sp6_S_contig27_8150_1) or (Ecto_sp6_S_contig4_11515_1).
- a tRNAArg + L-arginine + ATP -> an L-arginyl-[tRNAArg] + diphosphate + AMP in the cytosol. ARGININE--TRNA-LIGASE-RXN, encoded by (Ecto_sp6_S_contig38_10983_1) or (Ecto_sp6_S_contig68_15695_1) or (Ecto_sp6_S_contig8_17007_1) or (Ecto_sp6_S_contig21_6489_1).
- tRNAAsn + L-asparagine + ATP -> an L-asparaginyl-[tRNAAsn] + diphosphate + AMP in the cytosol. ASPARAGINE--TRNA-LIGASE-RXN, encoded by (Ecto_sp6_S_contig83_17507_1) or (Ecto_sp6_S_contig1_49_1).
- tRNAasp + L-aspartate + ATP -> an L-aspartyl-[tRNAasp] + diphosphate + AMP in the cytosol. ASPARTATE--TRNA-LIGASE-RXN, encoded by (Ecto_sp6_S_contig70_16237_1) or (Ecto_sp6_S_contig33_10013_1) or (Ecto_sp6_S_contig142_3731_1) or (Ecto_sp6_S_contig85_17631_1) or (Ecto_sp6_S_contig18_5155_1) or (Ecto_sp6_S_contig7_16139_1).
- a tRNACys + L-cysteine + ATP -> an L-cysteinyl-[tRNACys] + diphosphate + AMP in the cytosol. CYSTEINE--TRNA-LIGASE-RXN, encoded by (Ecto_sp6_S_contig4_11405_1) or (Ecto_sp6_S_contig31_9565_1) or (Ecto_sp6_S_contig27_8207_1) or (Ecto_sp6_S_contig63_15184_1) or (Ecto_sp6_S_contig12_1966_1) or (Ecto_sp6_S_contig74_16538_1) or (Ecto_sp6_S_contig106_1050_1) or (Ecto_sp6_S_contig70_16241_1) or (Ecto_sp6_S_contig21_6662_1).
- a tRNAglu + L-glutamate + ATP -> an L-glutamyl-[tRNAGlu] + diphosphate + AMP in the cytosol. Glutamate--tRNA ligase, encoded by (Ecto_sp6_S_contig167_4731_1) or (Ecto_sp6_S_contig52_13786_1) or (Ecto_sp6_S_contig10_451_1) or (Ecto_sp6_S_contig27_8207_1) or (Ecto_sp6_S_contig31_9532_1) or (Ecto_sp6_S_contig299_8753_1 and Ecto_sp6_S_contig5_13129_1) or (Ecto_sp6_S_contig1_47_1).
- a tRNAGln + L-glutamine + ATP -> an L-glutaminyl-[tRNAGln] + diphosphate + AMP in the cytosol. glutamine-tRNA ligase, encoded by (Ecto_sp6_S_contig137_3311_1) or (Ecto_sp6_S_contig10_451_1) or (Ecto_sp6_S_contig99_18862_1) or (Ecto_sp6_S_contig167_4731_1) or (Ecto_sp6_S_contig27_8207_1) or (Ecto_sp6_S_contig93_18481_1) or (Ecto_sp6_S_contig93_18483_1 and Ecto_sp6_S_contig252_7822_1) or (Ecto_sp6_S_contig11_1348_1) or (Ecto_sp6_S_contig2_5999_1) or (Ecto_sp6_S_contig11_1347_1 and Ecto_sp6_S_contig93_18481_1 and Ecto_sp6_S_contig93_18483_1 and Ecto_sp6_S_contig2_5999_1 and Ecto_sp6_S_contig11_1348_1 and Ecto_sp6_S_contig252_7822_1) or (Ecto_sp6_S_contig11_1347_1) or (Ecto_sp6_S_contig106_1050_1) or (Ecto_sp6_S_contig11_1347_1 and Ecto_sp6_S_contig11_1348_1).
- a tRNAGly + glycine + ATP -> a glycyl-[tRNAGly] + diphosphate + AMP in the cytosol. GLYCINE--TRNA-LIGASE-RXN, encoded by (Ecto_sp6_S_contig2_5833_1) or (Ecto_sp6_S_contig25_7660_1) or (Ecto_sp6_S_contig45_12498_1) or (Ecto_sp6_S_contig45_12499_1) or (Ecto_sp6_S_contig37_10704_1) or (Ecto_sp6_S_contig25_7661_1) or (Ecto_sp6_S_contig246_7550_1).
- a tRNAHis + L-histidine + ATP -> an L-histidyl-[tRNAHis] + diphosphate + AMP in the cytosol. HISTIDINE--TRNA-LIGASE-RXN, encoded by (Ecto_sp6_S_contig45_12460_1) or (Ecto_sp6_S_contig7_15974_1).
- a tRNAIle + L-isoleucine + ATP -> diphosphate + AMP + an L-isoleucyl-[tRNAIle] in the cytosol. ISOLEUCINE--TRNA-LIGASE-RXN, encoded by (Ecto_sp6_S_contig137_3310_1 and Ecto_sp6_S_contig384_11006_1 and Ecto_sp6_S_contig48_12843_1) or (Ecto_sp6_S_contig11_1396_1) or (Ecto_sp6_S_contig83_17486_1) or (Ecto_sp6_S_contig12_1943_1) or (Ecto_sp6_S_contig51_13573_1) or (Ecto_sp6_S_contig384_11006_1 and Ecto_sp6_S_contig48_12843_1) or (Ecto_sp6_S_contig11_1395_1) or (Ecto_sp6_S_contig384_11005_1 and Ecto_sp6_S_contig48_12844_1) or (Ecto_sp6_S_contig137_3310_1) or (Ecto_sp6_S_contig384_11007_1 and Ecto_sp6_S_contig48_12842_1).
- a tRNALeu + L-leucine + ATP -> an L-leucyl-[tRNALeu] + diphosphate + AMP in the cytosol. L-leucine:tRNALeu ligase (AMP-forming), encoded by (Ecto_sp6_S_contig12_1972_1) or (Ecto_sp6_S_contig137_3311_1).
- L-lysine + a tRNALys + ATP -> an L-lysyl-[tRNALys] + diphosphate + AMP in the cytosol. L-lysine-transfer RNA ligase, encoded by (Ecto_sp6_S_contig4_11405_1) or (Ecto_sp6_S_contig120_2228_1) or (Ecto_sp6_S_contig53_13864_1) or (Ecto_sp6_S_contig58_14333_1) or (Ecto_sp6_S_contig63_15184_1).
- elongator tRNAMet + ATP + L-methionine -> an L-methionyl-[elongator tRNAMet] + diphosphate + AMP in the cytosol. L-methionine:tRNAMet ligase (AMP-forming), encoded by (Ecto_sp6_S_contig89_17958_1) or (Ecto_sp6_S_contig24_7360_1) or (Ecto_sp6_S_contig2_5774_1) or (Ecto_sp6_S_contig1_15_1) or (Ecto_sp6_S_contig144_3788_1) or (Ecto_sp6_S_contig140_3675_1) or (Ecto_sp6_S_contig1_297_1) or (Ecto_sp6_S_contig51_13552_1) or (Ecto_sp6_S_contig3_8932_1).
- L-phenylalanine + ATP + a tRNAPhe -> an L-phenylalanyl-[tRNAPhe] + diphosphate + AMP in the cytosol. L-phenylalanine:tRNAPhe ligase (AMP-forming), encoded by (Ecto_sp6_S_contig10_559_1) or (Ecto_sp6_S_contig52_13762_1) or (Ecto_sp6_S_contig97_18716_1) or (Ecto_sp6_S_contig35_10379_1) or (Ecto_sp6_S_contig80_17309_1) or (Ecto_sp6_S_contig10_559_1 and Ecto_sp6_S_contig52_13762_1).
- a tRNAPro + L-proline + ATP -> an L-prolyl-[tRNAPro] + diphosphate + AMP in the cytosol. L-proline:tRNAPro ligase (AMP-forming), encoded by (Ecto_sp6_S_contig76_16747_1) or (Ecto_sp6_S_contig52_13786_1) or (Ecto_sp6_S_contig31_9532_1) or (Ecto_sp6_S_contig1_47_1) or (Ecto_sp6_S_contig299_8753_1 and Ecto_sp6_S_contig5_13129_1) or (Ecto_sp6_S_contig99_18812_1) or (Ecto_sp6_S_contig167_4731_1) or (Ecto_sp6_S_contig2_5774_1).
- initiator tRNAMet + L-methionine + ATP -> an L-methionyl-[initiator tRNAMet] + diphosphate + AMP in the cytosol. RXN-16165, encoded by (Ecto_sp6_S_contig89_17958_1) or (Ecto_sp6_S_contig144_3788_1) or (Ecto_sp6_S_contig24_7360_1) or (Ecto_sp6_S_contig1_15_1) or (Ecto_sp6_S_contig2_5774_1) or (Ecto_sp6_S_contig140_3675_1) or (Ecto_sp6_S_contig1_297_1) or (Ecto_sp6_S_contig51_13552_1) or (Ecto_sp6_S_contig3_8932_1).
- a tRNAser + L-serine + ATP -> an L-seryl-[tRNAser] + diphosphate + AMP in the cytosol. L-serine:tRNASer ligase (AMP-forming), encoded by (Ecto_sp6_S_contig167_4731_1) or (Ecto_sp6_S_contig85_17670_1) or (Ecto_sp6_S_contig31_9565_1) or (Ecto_sp6_S_contig63_15184_1) or (Ecto_sp6_S_contig4_11405_1) or (Ecto_sp6_S_contig85_17671_1) or (Ecto_sp6_S_contig95_18602_1) or (Ecto_sp6_S_contig85_17670_1 and Ecto_sp6_S_contig85_17671_1) or (Ecto_sp6_S_contig113_1611_1).
- a tRNAThr + L-threonine + ATP -> an L-threonyl-[tRNAThr] + diphosphate + AMP in the cytosol. L-threonine:tRNAThr ligase (AMP-forming), encoded by (Ecto_sp6_S_contig7_16024_1) or (Ecto_sp6_S_contig71_16325_1) or (Ecto_sp6_S_contig11_1199_1) or (Ecto_sp6_S_contig75_16572_1) or (Ecto_sp6_S_contig63_15184_1) or (Ecto_sp6_S_contig50_13439_1) or (Ecto_sp6_S_contig9_18143_1) or (Ecto_sp6_S_contig31_9565_1) or (Ecto_sp6_S_contig4_11405_1) or (Ecto_sp6_S_contig75_16573_1).
- L-tryptophan + a tRNATrp + ATP -> AMP + diphosphate + an L-tryptophanyl-[tRNATrp] in the cytosol. L-tryptophan-tRNATrp ligase (AMP-forming), encoded by (Ecto_sp6_S_contig2_5743_1) or (Ecto_sp6_S_contig26_8003_1) or (Ecto_sp6_S_contig1_141_1) or (Ecto_sp6_S_contig10_434_1).
- L-tyrosine + a tRNATyr + ATP -> an L-tyrosyl-[tRNATyr] + diphosphate + AMP in the cytosol. L-tyrosine:tRNATyr ligase (AMP-forming), encoded by (Ecto_sp6_S_contig4_11405_1) or (Ecto_sp6_S_contig31_9565_1) or (Ecto_sp6_S_contig39_11174_1) or (Ecto_sp6_S_contig3_8932_1) or (Ecto_sp6_S_contig63_15142_1) or (Ecto_sp6_S_contig63_15184_1) or (Ecto_sp6_S_contig1_297_1) or (Ecto_sp6_S_contig51_13552_1) or (Ecto_sp6_S_contig140_3675_1) or (Ecto_sp6_S_contig35_10470_1) or (Ecto_sp6_S_contig115_1730_1 and Ecto_sp6_S_contig185_5348_1) or (Ecto_sp6_S_contig1_297_1 and Ecto_sp6_S_contig3_8932_1) or (Ecto_sp6_S_contig3_8917_1 and Ecto_sp6_S_contig9_18267_1).
- a tRNAVal + L-valine + ATP -> an L-valyl-[tRNAVal] + diphosphate + AMP in the cytosol. L-valine:tRNAVal ligase (AMP-forming), encoded by (Ecto_sp6_S_contig20_6249_1) or (Ecto_sp6_S_contig63_15184_1) or (Ecto_sp6_S_contig137_3311_1) or (Ecto_sp6_S_contig86_17757_1) or (Ecto_sp6_S_contig2_5882_1) or (Ecto_sp6_S_contig27_8150_1) or (Ecto_sp6_S_contig4_11405_1) or (Ecto_sp6_S_contig31_9565_1) or (Ecto_sp6_S_contig20_6119_1) or (Ecto_sp6_S_contig20_6255_1) or (Ecto_sp6_S_contig9_18286_1) or (Ecto_sp6_S_contig39_11174_1) or (Ecto_sp6_S_contig1_356_1).

Genes: Ecto_sp6_S_contig1_49_1, Ecto_sp6_S_contig2_5992_1, Ecto_sp6_S_contig37_10739_1, Ecto_sp6_S_contig27_8150_1, Ecto_sp6_S_contig4_11515_1, Ecto_sp6_S_contig38_10983_1, Ecto_sp6_S_contig68_15695_1, Ecto_sp6_S_contig8_17007_1, Ecto_sp6_S_contig21_6489_1, Ecto_sp6_S_contig83_17507_1, Ecto_sp6_S_contig70_16237_1, Ecto_sp6_S_contig33_10013_1, Ecto_sp6_S_contig142_3731_1, Ecto_sp6_S_contig85_17631_1, Ecto_sp6_S_contig18_5155_1, Ecto_sp6_S_contig7_16139_1, Ecto_sp6_S_contig4_11405_1, Ecto_sp6_S_contig31_9565_1, Ecto_sp6_S_contig27_8207_1, Ecto_sp6_S_contig63_15184_1, Ecto_sp6_S_contig12_1966_1, Ecto_sp6_S_contig74_16538_1, Ecto_sp6_S_contig106_1050_1, Ecto_sp6_S_contig70_16241_1, Ecto_sp6_S_contig21_6662_1, Ecto_sp6_S_contig167_4731_1, Ecto_sp6_S_contig52_13786_1, Ecto_sp6_S_contig10_451_1, Ecto_sp6_S_contig31_9532_1, Ecto_sp6_S_contig299_8753_1, Ecto_sp6_S_contig5_13129_1, Ecto_sp6_S_contig1_47_1, Ecto_sp6_S_contig137_3311_1, Ecto_sp6_S_contig99_18862_1, Ecto_sp6_S_contig93_18481_1, Ecto_sp6_S_contig93_18483_1, Ecto_sp6_S_contig252_7822_1, Ecto_sp6_S_contig11_1348_1, Ecto_sp6_S_contig2_5999_1, Ecto_sp6_S_contig11_1347_1, Ecto_sp6_S_contig2_5833_1, Ecto_sp6_S_contig25_7660_1, Ecto_sp6_S_contig45_12498_1, Ecto_sp6_S_contig45_12499_1, Ecto_sp6_S_contig37_10704_1, Ecto_sp6_S_contig25_7661_1, Ecto_sp6_S_contig246_7550_1, Ecto_sp6_S_contig45_12460_1, Ecto_sp6_S_contig7_15974_1, Ecto_sp6_S_contig137_3310_1, Ecto_sp6_S_contig384_11006_1, Ecto_sp6_S_contig48_12843_1, Ecto_sp6_S_contig11_1396_1, Ecto_sp6_S_contig83_17486_1, Ecto_sp6_S_contig12_1943_1, Ecto_sp6_S_contig51_13573_1, Ecto_sp6_S_contig11_1395_1, Ecto_sp6_S_contig384_11005_1, Ecto_sp6_S_contig48_12844_1, Ecto_sp6_S_contig384_11007_1, Ecto_sp6_S_contig48_12842_1, Ecto_sp6_S_contig12_1972_1, Ecto_sp6_S_contig120_2228_1, Ecto_sp6_S_contig53_13864_1, Ecto_sp6_S_contig58_14333_1, Ecto_sp6_S_contig89_17958_1, Ecto_sp6_S_contig24_7360_1, Ecto_sp6_S_contig2_5774_1, Ecto_sp6_S_contig1_15_1, Ecto_sp6_S_contig144_3788_1, Ecto_sp6_S_contig140_3675_1, Ecto_sp6_S_contig1_297_1, Ecto_sp6_S_contig51_13552_1, Ecto_sp6_S_contig3_8932_1, Ecto_sp6_S_contig10_559_1, Ecto_sp6_S_contig52_13762_1, Ecto_sp6_S_contig97_18716_1, Ecto_sp6_S_contig35_10379_1, Ecto_sp6_S_contig80_17309_1, Ecto_sp6_S_contig76_16747_1, Ecto_sp6_S_contig99_18812_1, Ecto_sp6_S_contig85_17670_1, Ecto_sp6_S_contig85_17671_1, Ecto_sp6_S_contig95_18602_1, Ecto_sp6_S_contig113_1611_1, Ecto_sp6_S_contig7_16024_1, Ecto_sp6_S_contig71_16325_1, Ecto_sp6_S_contig11_1199_1, Ecto_sp6_S_contig75_16572_1, Ecto_sp6_S_contig50_13439_1, Ecto_sp6_S_contig9_18143_1, Ecto_sp6_S_contig75_16573_1, Ecto_sp6_S_contig2_5743_1, Ecto_sp6_S_contig26_8003_1, Ecto_sp6_S_contig1_141_1, Ecto_sp6_S_contig10_434_1, Ecto_sp6_S_contig39_11174_1, Ecto_sp6_S_contig63_15142_1, Ecto_sp6_S_contig35_10470_1, Ecto_sp6_S_contig115_1730_1, Ecto_sp6_S_contig185_5348_1, Ecto_sp6_S_contig3_8917_1, Ecto_sp6_S_contig9_18267_1, Ecto_sp6_S_contig20_6249_1, Ecto_sp6_S_contig86_17757_1, Ecto_sp6_S_contig2_5882_1, Ecto_sp6_S_contig20_6119_1, Ecto_sp6_S_contig20_6255_1, Ecto_sp6_S_contig9_18286_1, Ecto_sp6_S_contig1_356_1